Cardiolipin Biosynthesis CL(i-13:0/i-13:0/a-25:0/i-15:0) (SMP0057305, PW058226)

Organism: Homo sapiens
Category: Disease

Steps:
1. NADH + Dihydroxyacetone phosphate + Hydrogen Ion => NAD + Glycerol 3-phosphate; catalysed by Glycerol-3-phosphate dehydrogenase [NAD(+)], cytoplasmic (GPD1)
2. Isotridecanoyl-CoA + Glycerol 3-phosphate => Coenzyme A + LPA(i-13:0/0:0); catalysed by Glycerol-3-phosphate acyltransferase 1, mitochondrial (GPAM)
3. LPA(i-13:0/0:0) + Isotridecanoyl-CoA => Coenzyme A + PA(i-13:0/i-13:0); catalysed by 1-acyl-sn-glycerol-3-phosphate acyltransferase epsilon (AGPAT5)
4. Cytidine triphosphate + PA(i-13:0/i-13:0) => CDP-DG(i-13:0/i-13:0) + Pyrophosphate; catalysed by Phosphatidate cytidylyltransferase 2 (CDS2); EC 2.7.7.41
5. CDP-DG(i-13:0/i-13:0) + Glycerol 3-phosphate => Cytidine monophosphate + PGP(i-13:0/i-13:0); catalysed by CDP-diacylglycerol--glycerol-3-phosphate 3-phosphatidyltransferase, mitochondrial (PGS1); EC 2.7.8.5
6. Water + PGP(i-13:0/i-13:0) => Phosphate + PG(i-13:0/i-13:0); catalysed by Phosphatidylglycerophosphatase and protein-tyrosine phosphatase 1 (PTPMT1)
7. CDP-DG(a-25:0/i-15:0) + PG(i-13:0/i-13:0) => Cytidine monophosphate + CL(i-13:0/i-13:0/a-25:0/i-15:0); catalysed by Cardiolipin synthase (CRLS1)

Linked pathways:
Glycolysis via Dihydroxyacetone phosphate

Proteins:
Phosphatidate cytidylyltransferase 2 (CDS2, O95674); Cardiolipin synthase (CRLS1, Q9UJA2); CDP-diacylglycerol--glycerol-3-phosphate 3-phosphatidyltransferase, mitochondrial (PGS1, Q32NB8); Glycerol-3-phosphate acyltransferase 1, mitochondrial (GPAM, Q9HCL2); Glycerol-3-phosphate dehydrogenase [NAD(+)], cytoplasmic (GPD1, P21695); Phosphatidylglycerophosphatase and protein-tyrosine phosphatase 1 (PTPMT1, Q8WUK0); 1-acyl-sn-glycerol-3-phosphate acyltransferase epsilon (AGPAT5, Q9NUQ2)

Metabolites:
CDP-DG(a-25:0/i-15:0); CDP-DG(i-13:0/i-13:0); CL(i-13:0/i-13:0/a-25:0/i-15:0); Coenzyme A; Cytidine monophosphate; Cytidine triphosphate; Dihydroxyacetone phosphate; Glycerol 3-phosphate; Hydrogen Ion; Isotridecanoyl-CoA; LPA(i-13:0/0:0); NAD; NADH; PA(i-13:0/i-13:0); PG(i-13:0/i-13:0); PGP(i-13:0/i-13:0); Phosphate; Pyrophosphate; Water

Description:
Cardiolipin (CL) is an important component of the inner mitochondrial membrane where it constitutes about 20% of the total lipid composition. It is essential for the optimal function of numerous enzymes that are involved in mitochondrial energy metabolism. (Wikipedia) Cardiolipin biosynthesis occurs mainly in the mitochondria, but there also exists an alternative synthesis route for CDP-diacylglycerol that takes place in the endoplasmic reticulum. This second route may supplement this pathway. All membrane-localized enzymes are coloured dark green in the image. First, dihydroxyacetone phosphate (or glycerone phosphate) from glycolysis is used by the cytosolic enzyme glycerol-3-phosphate dehydrogenase [NAD(+)] to synthesize sn-glycerol 3-phosphate. Second, the mitochondrial outer membrane enzyme glycerol-3-phosphate acyltransferase esterifies an acyl-group to the sn-1 position of sn-glycerol 3-phosphate to form 1-acyl-sn-glycerol 3-phosphate (lysophosphatidic acid or LPA). Third, the enzyme 1-acyl-sn-glycerol-3-phosphate acyltransferase converts LPA into phosphatidic acid (PA or 1,2-diacyl-sn-glycerol 3-phosphate) by esterifying an acyl-group to the sn-2 position of the glycerol backbone. PA is then transferred to the inner mitochondrial membrane to continue cardiolipin synthesis. Fourth, magnesium-dependent phosphatidate cytidylyltransferase catalyzes the conversion of PA into CDP-diacylglycerol. Fifth, CDP-diacylglycerol--glycerol-3-phosphate 3-phosphatidyltransferase synthesizes phosphatidylglycerophosphate (PGP). Sixth, phosphatidylglycerophosphatase and protein-tyrosine phosphatase dephosphorylates PGP to form phosphatidylglycerol (PG). Last, cardiolipin synthase catalyzes the synthesis of cardiolipin by transferring a phosphatidyl group from a second CDP-diacylglycerol to PG. It requires a divalent metal cation cofactor. Newly synthesized cardiolipins undergo remodeling, a process carried out by the enzyme tafazzin. A mutated tafazzin gene disrupts this post-synthetic remodeling and causes Barth syndrome (BTHS), an X-linked human disease (PMID: 16973164). BTHS patients seem to lack acyl specificity and consequently, many potential cardiolipin species can exist (PMID: 16226238).

References:
PMID 16678169, PMID 21173190, PMID 22409430, PMID 18238778, PMID 16460752, PMID 24549054, PMID 7772607, PMID 14702039, PMID 17974005